felinine and 3-methyl-3-sulfanylbutan-1-ol biosynthesis in Phycisphaera mikurensis
Subsystem of Phycisphaera-mikurensis (paromita98/RECONSTRUCTION-OF-GENOME-SCALE-METABOLIC-MODEL), a genome-scale metabolic model of Phycisphaera mikurensis. It holds 8 reactions and 1 gene.

1. glutathione gamma-glutamylaminopeptidase (rxn00350_c0), EC 3.4.19.13
   H2O + GSH → L-Glutamate + Cys-Gly  (cytosol)
   KEGG R00494; MetaNetX MNXR100136

2. L-Cysteine hydrogen-sulfide-lyase (deaminating; pyruvate-forming) (rxn00566_c0), EC 4.4.1.1, 4.2.1.15
   H2O + L-Cysteine → Pyruvate + H+ + NH3 + H2S  (cytosol)
   Genes: NC_017080_1_2502710_2501427
   KEGG R00782; MetaNetX MNXR96994

3. L-Cystine L-Cysteine-lyase (deaminating) (rxn01735_c0), EC 4.4.1.1, 4.2.1.15
   H2O + L-Cystine ⇌ Pyruvate + NH3 + Thiocysteine  (cytosol)
   Genes: NC_017080_1_2502710_2501427
   KEGG R02408; MetaNetX MNXR96943

4. Cystathionine L-homocysteine-lyase (deaminating) (rxn00950_c0), EC 4.4.1.13, 4.4.1.6, 4.4.1.8
   H2O + Cystathionine → Pyruvate + NH3 + Homocysteine  (cytosol)

5. Selenocystathionine L-homocysteine-lyase (deaminating) (rxn03379_c0), EC 4.4.1.13, 4.4.1.6, 4.4.1.8
   H2O + Selenocystathionine → Pyruvate + NH3 + Selenohomocysteine  (cytosol)
   KEGG R04941; MetaNetX MNXR104316

6. S-Alkyl-L-cysteine alkylthiol-lyase (deaminating) (rxn06282_c0), EC 4.4.1.13, 4.4.1.6, 4.4.1.8
   H+ + H2O + S-Alkyl-L-cysteine → Pyruvate + NH3 + Alkyl thiol  (cytosol)
   KEGG R02953; MetaNetX MNXR107849

7. RS-CH2-CH(NH3+)COO- thiol-lyase (deaminating) (rxn06404_c0), EC 4.4.1.13, 4.4.1.6, 4.4.1.8
   H+ + H2O + S-Aryl-L-cysteine → Pyruvate + NH3 + RSH  (cytosol)
   KEGG R03528; MetaNetX MNXR108231

8. L-cystathionine L-homocysteine-lyase (deaminating; pyruvate-forming) (rxn15166_c0), EC 4.4.1.13, 4.4.1.6, 4.4.1.8
   H2O + (2R)-2-azaniumyl-4-{[(2R)-2-azaniumyl-2-carboxylatoethyl]sulfanyl}butanoate → Pyruvate + NH3 + Homocysteine  (cytosol)